Glycerolipid metabolism in Streptococcus pyogenes STAB901
Subsystem of 1440772.3 (emmamglass/Bacterial_Pathogens_GENRE_Database), a genome-scale metabolic model of Streptococcus pyogenes STAB901. It holds 7 reactions and 11 genes.
The model file names no subsystems; reactions are grouped by the subsystem or pathway that their identifiers have in BiGG, VMH, KEGG or MetaCyc, so a group may be only a fragment of its pathway.
The model names genes by KEGG entries, such as spyo:STAB901_03380. These are probably homologs, not this organism's own genes.

reaction | equation | compartment | EC | gene rule | PMID
rxn06850_c: Phosphatidylglycerol:Membrane-Derived-Oligosaccharide-D-Glucose Glycerophosphotransferase | Phosphatidylglycerol + Diglucosyl-diacylglycerol <=> Glycerophosphoglycoglycerolipid + 1,2-Diacyl-sn-glycerol | cytosol | 2.7.8.20 | spyo:STAB901_03380 or carg:RSJ17_13145 | -
rxn06139_c: ATP:1,2-diacylglycerol 3-phosphotransferase | 1,2-Diacyl-sn-glycerol + ATP <=> 1,2-diacyl-sn-glycerol 3-phosphate + ADP + H+ | cytosol | 2.7.1.107 | spyo:STAB901_03145 or apr:Apre_0330 or spyo:STAB901_05020 | -
rxn06140_c: Acyl-Coa:1-Acyl-Sn-Glycerol-3-Phosphate 2-O-Acyltransferase | CoA + 2 H+ + 1,2-diacyl-sn-glycerol 3-phosphate <=> 1-Acyl-sn-glycerol 3-phosphate + Acyl-CoA | cytosol | 2.3.1.51 | soz:Spy49_1127c | -
rxn05901_c: acyl-CoA:sn-glycerol-3-phosphate 1-O-acyltransferase | Acyl-CoA + H+ + Glycerol-3-phosphate <=> 1-Acyl-sn-glycerol 3-phosphate + CoA | cytosol | 2.3.1.15 | spy:SPy_0908 or spyo:STAB901_00260 | -
rxn00762_c: Glycerol:Nad+ 2-Oxidoreductase | Glycerol + NAD <=> Glycerone + NADH + H+ | cytosol | 1.1.1.6 | spg:SpyM3_1747 | -
rxn00615_c: ATP:glycerol 3-phosphotransferase | ATP + Glycerol <=> ADP + H+ + Glycerol-3-phosphate | cytosol | 2.7.1.30 | spy:SPy_1684 | -
rxn00610_c: Sn-Glycerol-3-Phosphate Phosphohydrolase | Glycerol-3-phosphate + H2O => Glycerol + Phosphate | cytosol | 3.1.3.21 | vig:BKP57_15180 | -